Pathway: Metabolic pathways - Mixta hanseatica (part 6 of 9)
KEGG pathway mhan01100
Organism: Mixta hanseatica (Prokaryotes > Bacteria > Enterobacteria > Mixta)
Genes are placed on KEGG's reference pathway by orthology. The organism may not use every step.
Only part of this genome's gene assignments is listed here.

Further reactions
Hydroxypyruvate <=> D-Glycerate. D-Glycerate + NAD+ <=> Hydroxypyruvate + NADH + H+ (R01388, EC 1.1.1.81). Catalysed by glyoxylate/hydroxypyruvate/2-ketogluconate reductase: ghrB (K6958_00060); glyoxylate/hydroxypyruvate reductase: ghrA (K6958_09365).
D-Glycerate <=> 2-Phospho-D-glycerate. D-Glycerate + ATP <=> 2-Phospho-D-glycerate + ADP (R08572, EC 2.7.1.165). Catalysed by glycerate 2-kinase: K6958_16395.
2-Phosphoglycolate <=> Glycolate. 2-Phosphoglycolate + H2O <=> Glycolate + Orthophosphate (R01334, EC 3.1.3.18). Catalysed by phosphoglycolate phosphatase: K6958_01745.
Hydroxypyruvate <=> D-Glycerate. D-Glycerate + NADP+ <=> Hydroxypyruvate + NADPH + H+ (R01392, EC 1.1.1.79, 1.1.1.81). Catalysed by glyoxylate/hydroxypyruvate/2-ketogluconate reductase: ghrB; glyoxylate/hydroxypyruvate reductase: ghrA.
Uridine <=> alpha-D-Ribose 1-phosphate. Uridine + Orthophosphate <=> Uracil + alpha-D-Ribose 1-phosphate (R01876, EC 2.4.2.2, 2.4.2.3). Catalysed by uridine phosphorylase: udp (K6958_18990); purine/pyrimidine-nucleoside phosphorylase: ppnP.
N-Acetyl-L-2-amino-6-oxopimelate <=> N6-Acetyl-LL-2,6-diaminoheptanedioate. N6-Acetyl-LL-2,6-diaminoheptanedioate + 2-Oxoglutarate <=> N-Acetyl-L-2-amino-6-oxopimelate + L-Glutamate (R04467, EC 2.6.1.-). Catalysed by aminotransferase: K6958_19810.
D-Xylulose <=> D-Xylulose 5-phosphate. ATP + D-Xylulose <=> ADP + D-Xylulose 5-phosphate (R01639, EC 2.7.1.17). Catalysed by xylulokinase: xylB (K6958_00485), xylB (K6958_04790).
Cob(II)yrinate a,c diamide <=> Adenosyl cobyrinate a,c diamide. 2 ATP + 2 Cob(II)yrinate a,c diamide + [Reduced NADPH---hemoprotein reductase] <=> 2 Triphosphate + 2 Adenosyl cobyrinate a,c diamide + [Oxidized NADPH---hemoprotein reductase] (R12184, EC 2.5.1.17). Catalysed by cob(I)alamin adenosyltransferase: cobO (K6958_11215).
5-Carboxy-2-pentenoyl-CoA <=> (3S)-3-Hydroxyadipyl-CoA. 5-Carboxy-2-pentenoyl-CoA + H2O <=> (3S)-3-Hydroxyadipyl-CoA (R06942, EC 4.2.1.17). Catalysed by 3-hydroxyacyl-CoA dehydrogenase / enoyl-CoA hydratase / 3-hydroxybutyryl-CoA epimerase: fadJ; 3-hydroxyacyl-CoA dehydrogenase / enoyl-CoA hydratase / 3-hydroxybutyryl-CoA epimerase / enoyl-CoA isomerase: fadB.
(3S)-3-Hydroxyadipyl-CoA <=> 3-Oxoadipyl-CoA. (3S)-3-Hydroxyadipyl-CoA + NAD+ <=> 3-Oxoadipyl-CoA + NADH + H+ (R06941, EC 1.1.1.35). Catalysed by 3-hydroxyacyl-CoA dehydrogenase / enoyl-CoA hydratase / 3-hydroxybutyryl-CoA epimerase: fadJ; 3-hydroxyacyl-CoA dehydrogenase / enoyl-CoA hydratase / 3-hydroxybutyryl-CoA epimerase / enoyl-CoA isomerase: fadB.
3-Oxoadipyl-CoA <=> Succinyl-CoA. Succinyl-CoA + Acetyl-CoA <=> CoA + 3-Oxoadipyl-CoA (R00829, EC 2.3.1.16). Catalysed by acetyl-CoA acyltransferase: fadI, fadA.
3,4-Dihydroxy-L-phenylalanine <=> 4,5-seco-Dopa. 3,4-Dihydroxy-L-phenylalanine + Oxygen <=> 4,5-seco-Dopa (R08836, EC 1.13.11.-). Catalysed by 4,5-DOPA dioxygenase extradiol: ygiD (K6958_17420).
Coproporphyrin III <=> Fe-coproporphyrin III. Fe-coproporphyrin III + 2 H+ <=> Coproporphyrin III + Fe2+ (R11329, EC 4.99.1.9). Catalysed by protoporphyrin/coproporphyrin ferrochelatase: hemH.
(Z)-But-2-ene-1,2,3-tricarboxylate <=> (2S,3R)-3-Hydroxybutane-1,2,3-tricarboxylate. (2S,3R)-3-Hydroxybutane-1,2,3-tricarboxylate <=> (Z)-But-2-ene-1,2,3-tricarboxylate + H2O (R04425, EC 4.2.1.99). Catalysed by aconitate hydratase 2 / 2-methylisocitrate dehydratase: acnB; aconitate hydratase A / 2-methylisocitrate dehydratase: acnA.
L-Leucine <=> 4-Methyl-2-oxopentanoate. L-Leucine + 2-Oxoglutarate <=> 4-Methyl-2-oxopentanoate + L-Glutamate (R01090, EC 2.6.1.42). Catalysed by branched-chain amino acid aminotransferase: ilvE.
D-Fructose 6-phosphate <=> D-Mannose 6-phosphate. D-Mannose 6-phosphate <=> D-Fructose 6-phosphate (R00772, EC 5.3.1.8). Catalysed by mannose-6-phosphate isomerase: manA (K6958_10245), K6958_12655.
Oxaloacetate <=> L-Aspartate. L-Aspartate + 2-Oxoglutarate <=> Oxaloacetate + L-Glutamate (R00355, EC 2.6.1.1). Catalysed by aspartate aminotransferase: K6958_07905.
Pyruvate <=> L-Alanine. L-Alanine + 2-Oxoglutarate <=> Pyruvate + L-Glutamate (R00258, EC 2.6.1.2). Catalysed by alanine-synthesizing transaminase: K6958_13990.
N-Acetyl-L-citrulline <=> L-Citrulline. N-Acetyl-L-citrulline + H2O <=> Acetate + L-Citrulline (R09107, EC 3.5.1.16). Catalysed by acetylornithine deacetylase: argE.
Anthraniloyl-CoA <=> 2-Methylquinolin-4-ol. Anthraniloyl-CoA + 2 Malonyl-CoA <=> 2-Methylquinolin-4-ol + 3 CO2 + 3 CoA (R12049, EC 2.3.1.-). Catalysed by acyl carrier protein: K6958_00390, acpP (K6958_08600).
Indoleglycerol phosphate <=> Indole. Indoleglycerol phosphate <=> Indole + D-Glyceraldehyde 3-phosphate (R02340, EC 4.2.1.20). Catalysed by tryptophan synthase alpha chain: trpA; tryptophan synthase beta chain: trpB.
Acetate <=> Acetyl-CoA. ATP + Acetate + CoA <=> AMP + Diphosphate + Acetyl-CoA (R00235, EC 6.2.1.1). Catalysed by acetyl-CoA synthetase: acs (K6958_18340).
CO2 <=> Formate. CO2 + Hydrogen <=> Formate (R12754, EC 1.17.98.5). Catalysed by formate dehydrogenase (hydrogenase) / hydrogen-dependent carbon dioxide reductase: fdhF (K6958_05390).
5,10-Methylenetetrahydrofolate <=> 5-Methyltetrahydrofolate. 5-Methyltetrahydrofolate + NAD+ <=> 5,10-Methylenetetrahydrofolate + NADH + H+ (R07168, EC 1.5.1.54). Catalysed by methylenetetrahydrofolate reductase (NADH): metF (K6958_19440).
L-Lysine <=> Cadaverine. L-Lysine <=> Cadaverine + CO2 (R00462, EC 4.1.1.18). Catalysed by lysine decarboxylase: K6958_04495.
Phosphoenolpyruvate <=> 3-Phosphonopyruvate (R00661, EC 5.4.2.9). Catalysed by phosphoenolpyruvate phosphomutase: aepX (K6958_19855).
Thiamin monophosphate <=> Thiamine. Thiamin monophosphate + H2O <=> Thiamine + Orthophosphate (R02135, EC 3.1.3.1, 3.1.3.100). Catalysed by alkaline phosphatase: phoA; ribosome biogenesis GTPase / thiamine phosphate phosphatase: rsgA (K6958_18060).
5,6-Dihydrouracil <=> 3-Ureidopropionate. 5,6-Dihydrouracil + H2O <=> 3-Ureidopropionate (R02269, EC 3.5.2.2). Catalysed by dihydropyrimidinase: hydA (K6958_05360).
(R)-5,6-Dihydrothymine <=> (R)-3-Ureidoisobutyrate. (R)-5,6-Dihydrothymine + H2O <=> (R)-3-Ureidoisobutyrate (R03055, EC 3.5.2.2). Catalysed by dihydropyrimidinase: hydA.
L-Threonine <=> 2-Oxobutanoate. L-Threonine <=> 2-Oxobutanoate + Ammonia (R00996, EC 4.3.1.19). Catalysed by threonine dehydratase: ilvA (K6958_19290).
7,8-Dihydroneopterin 3'-triphosphate <=> 6-Pyruvoyltetrahydropterin. 7,8-Dihydroneopterin 3'-triphosphate <=> 6-Pyruvoyltetrahydropterin + Triphosphate (R04286, EC 4.2.3.12). Catalysed by 6-pyruvoyltetrahydropterin/6-carboxytetrahydropterin synthase: queD.
Ammonia <=> L-Glutamine. ATP + L-Glutamate + Ammonia <=> ADP + Orthophosphate + L-Glutamine (R00253, EC 6.3.1.2). Catalysed by glutamine synthetase: glnA (K6958_19955).
(2R)-3-Sulfolactate <=> 3-Sulfopyruvate. (2R)-3-Sulfolactate + NAD+ <=> 3-Sulfopyruvate + NADH + H+ (R07136, EC 1.1.1.37). Catalysed by malate dehydrogenase: mdh.
L-Aspartate 4-semialdehyde <=> L-2,4-Diaminobutanoate. L-Glutamate + L-Aspartate 4-semialdehyde <=> 2-Oxoglutarate + L-2,4-Diaminobutanoate (R06977, EC 2.6.1.76). Catalysed by diaminobutyrate-2-oxoglutarate transaminase: K6958_05225.
3-Oxopropanoate <=> Acetyl-CoA. 3-Oxopropanoate + CoA + NAD+ <=> Acetyl-CoA + CO2 + NADH + H+ (R00705, EC 1.2.1.18, 1.2.1.27). Catalysed by malonate-semialdehyde dehydrogenase (acetylating) / methylmalonate-semialdehyde dehydrogenase: K6958_01200.
3-Oxopropanoate <=> Acetyl-CoA. 3-Oxopropanoate + CoA + NADP+ <=> Acetyl-CoA + CO2 + NADPH + H+ (R00706, EC 1.2.1.18). Catalysed by malonate-semialdehyde dehydrogenase (acetylating) / methylmalonate-semialdehyde dehydrogenase: K6958_01200.
O-Phospho-L-homoserine <=> L-Threonine. O-Phospho-L-homoserine + H2O <=> L-Threonine + Orthophosphate (R01466, EC 4.2.3.1). Catalysed by threonine synthase: thrC (K6958_03660).
Reduced FMN <=> FMN. Reduced FMN + NAD+ <=> FMN + NADH + H+ (R05705, EC 1.5.1.39, 1.5.1.41). Catalysed by NAD(P)H-flavin reductase: fre (K6958_18930); FMN reductase [NAD(P)H]: K6958_10475.
L-Ribulose 5-phosphate <=> D-Xylulose 5-phosphate (R05850, EC 5.1.3.4). Catalysed by L-ribulose-5-phosphate 4-epimerase: araD (K6958_11135).
1-Dephospho-KDO2-lipid A <=> 1-PEtN-KDO2-lipid A. Phosphatidylethanolamine + 1-Dephospho-KDO2-lipid A <=> Diacylglycerol + 1-PEtN-KDO2-lipid A (R12202, EC 2.7.8.43). Catalysed by lipid A ethanolaminephosphotransferase: eptA (K6958_10050).
L-Serine <=> Pyruvate. L-Serine <=> Pyruvate + Ammonia (R00220, EC 4.3.1.17, 4.3.1.19). Catalysed by L-serine dehydratase: K6958_11635; threonine dehydratase: ilvA.
8-Amino-7-(carboxyamino)nonanoate <=> Dethiobiotin. 8-Amino-7-(carboxyamino)nonanoate + ATP <=> Dethiobiotin + ADP + Orthophosphate (R12934, EC 6.3.3.3). Catalysed by dethiobiotin synthetase: bioD.
Decaprenol phosphate + UDP-N-acetyl-D-glucosamine <=> GlcNAc-pyrophosphoryldecaprenol. UDP-N-acetyl-D-glucosamine + Decaprenol phosphate <=> UMP + GlcNAc-pyrophosphoryldecaprenol (R12075, EC 2.7.8.35). Catalysed by UDP-GlcNAc:undecaprenyl-phosphate/decaprenyl-phosphate GlcNAc-1-phosphate transferase: wecA (K6958_13170), wecA (K6958_19245).
S-Adenosyl-L-methionine <=> S-Adenosyl-L-homocysteine. S-Adenosyl-L-methionine + DNA cytosine <=> S-Adenosyl-L-homocysteine + 5-Methylcytosine in DNA (R04858, EC 2.1.1.37). Catalysed by DNA (cytosine-5)-methyltransferase 1: K6958_12610, K6958_20335.
1D-myo-Inositol 3-phosphate <=> myo-Inositol. 1D-myo-Inositol 3-phosphate + H2O <=> myo-Inositol + Orthophosphate (R01187, EC 3.1.3.25). Catalysed by myo-inositol-1(or 4)-monophosphatase: suhB (K6958_15200).
(S)-Malate <=> Pyruvate + CO2. (S)-Malate + NADP+ <=> Pyruvate + CO2 + NADPH + H+ (R00216, EC 1.1.1.40). Catalysed by malate dehydrogenase (oxaloacetate-decarboxylating)(NADP+): maeB (K6958_14660).
sn-Glycerol 3-phosphate <=> 1-Acyl-sn-glycerol 3-phosphate. sn-Glycerol 3-phosphate + Acyl-CoA <=> 1-Acyl-sn-glycerol 3-phosphate + CoA (R00851, EC 2.3.1.15). Catalysed by glycerol-3-phosphate O-acyltransferase: plsB (K6958_18570).
1-Acyl-sn-glycerol 3-phosphate <=> Phosphatidate. Phosphatidate + CoA <=> 1-Acyl-sn-glycerol 3-phosphate + Acyl-CoA (R02241, EC 2.3.1.51). Catalysed by 1-acyl-sn-glycerol-3-phosphate acyltransferase: K6958_17355.
(S)-1-Pyrroline-5-carboxylate <=> L-Proline. L-Proline + NAD+ <=> (S)-1-Pyrroline-5-carboxylate + NADH + H+ (R01248, EC 1.5.1.2). Catalysed by pyrroline-5-carboxylate reductase: proC.
1,6-Anhydro-N-acetyl-beta-muramate <=> N-Acetylmuramic acid 6-phosphate. ATP + 1,6-Anhydro-N-acetyl-beta-muramate + H2O <=> ADP + N-Acetylmuramic acid 6-phosphate (R12755, EC 2.7.1.170). Catalysed by anhydro-N-acetylmuramic acid kinase: anmK (K6958_10080).
Prephenate <=> L-Arogenate. Oxaloacetate + L-Arogenate <=> L-Aspartate + Prephenate (R01731, EC 2.6.1.57). Catalysed by aromatic-amino-acid transaminase: K6958_18520.
L-Ornithine <=> D-Ornithine (R00672, EC 5.1.1.10). Catalysed by amino-acid racemase: K6958_15235.
L-Arogenate <=> L-Phenylalanine. L-Arogenate <=> L-Phenylalanine + H2O + CO2 (R00691, EC 4.2.1.51). Catalysed by chorismate mutase / prephenate dehydratase: pheA.
N-Acetyl-D-glucosamine <=> N-Acetyl-D-glucosamine 6-phosphate. ATP + N-Acetyl-D-glucosamine <=> ADP + N-Acetyl-D-glucosamine 6-phosphate (R01201, EC 2.7.1.59). Catalysed by N-acetylglucosamine kinase: nagK (K6958_08755).
L-Ornithine <=> Putrescine. L-Ornithine <=> Putrescine + CO2 (R00670, EC 4.1.1.17). Catalysed by ornithine decarboxylase: K6958_17075.
Nitrate <=> Nitrite. Nitrate + Hydroquinone <=> Nitrite + Quinone + H2O (R09497, EC 1.7.5.1). Catalysed by nitrate reductase / nitrite oxidoreductase, alpha subunit: K6958_10515, K6958_14785; nitrate reductase / nitrite oxidoreductase, beta subunit: narH; nitrate reductase gamma subunit: narI.
Hexadecanoic acid <=> Palmitoyl-CoA. ATP + Hexadecanoic acid + CoA <=> AMP + Palmitoyl-CoA + Diphosphate (R01280, EC 6.2.1.3). Catalysed by long-chain-fatty-acid---CoA ligase: fadD (K6958_11595).
Ubiquinone + NADH + H+ => Ubiquinol + NAD+. Ubiquinone + NADH + H+ + 4 H+ <=> Ubiquinol + NAD+ + 4 H+ (R11945, EC 7.1.1.2). Catalysed by NADH-quinone oxidoreductase subunit A: K6958_13980; NADH-quinone oxidoreductase subunit B: K6958_13975; NADH-quinone oxidoreductase subunit E: nuoE (K6958_13965); NADH-quinone oxidoreductase subunit F: nuoF (K6958_13960); NADH-quinone oxidoreductase subunit G: nuoG (K6958_13955); NADH-quinone oxidoreductase subunit H: nuoH (K6958_13950); NADH-quinone oxidoreductase subunit I: nuoI (K6958_13945); NADH-quinone oxidoreductase subunit J: nuoJ (K6958_13940); NADH-quinone oxidoreductase subunit K: nuoK (K6958_13935); NADH-quinone oxidoreductase subunit L: nuoL (K6958_13930); NADH-quinone oxidoreductase subunit M: nuoM (K6958_13925); NADH-quinone oxidoreductase subunit N: nuoN (K6958_13920); NADH-quinone oxidoreductase subunit C/D: nuoC (K6958_13970).
D-Ribose 5-phosphate <=> 5-Phospho-alpha-D-ribose 1-diphosphate. ATP + D-Ribose 5-phosphate <=> AMP + 5-Phospho-alpha-D-ribose 1-diphosphate (R01049, EC 2.7.6.1). Catalysed by ribose-phosphate pyrophosphokinase: prs (K6958_09490).
2-Oxoadipate <=> Glutaryl-CoA. 2-Oxoadipate + CoA + NAD+ <=> Glutaryl-CoA + CO2 + NADH + H+ (R01933, EC 1.2.1.-). Catalysed by dihydrolipoyl dehydrogenase: lpdA; 2-oxoglutarate dehydrogenase E2 component (dihydrolipoamide succinyltransferase): odhB.
Cadaverine <=> N-Hydroxycadaverine. Cadaverine + FADH2 + Oxygen <=> N-Hydroxycadaverine + FAD + H2O (R13598, EC 1.14.13.-). Catalysed by putrescine/cadaverine/1,3-diaminopropane N-hydroxylase: K6958_11965.
Malonyl-[acyl-carrier protein] + Hexadecanoyl-[acp] <=> 3-Oxostearoyl-[acp]. Hexadecanoyl-[acp] + Malonyl-[acyl-carrier protein] <=> 3-Oxostearoyl-[acp] + Acyl-carrier protein + CO2 (R07762, EC 2.3.1.179, 2.3.1.41). Catalysed by 3-oxoacyl-[acyl-carrier-protein] synthase I: K6958_00435, fabB; 3-oxoacyl-[acyl-carrier-protein] synthase II: K6958_00450, fabF.
3-Oxostearoyl-[acp] <=> (3R)-3-Hydroxyoctadecanoyl-[acyl-carrier protein]. 3-Oxostearoyl-[acp] + NADPH + H+ <=> (3R)-3-Hydroxyoctadecanoyl-[acyl-carrier protein] + NADP+ (R07763, EC 1.1.1.100). Catalysed by 3-oxoacyl-[acyl-carrier protein] reductase: K6958_00445, fabG.
(3R)-3-Hydroxyoctadecanoyl-[acyl-carrier protein] <=> (2E)-Octadecenoyl-[acp]. (3R)-3-Hydroxyoctadecanoyl-[acyl-carrier protein] <=> (2E)-Octadecenoyl-[acp] + H2O (R07764, EC 2.3.1.-, 4.2.1.-). Catalysed by 3-hydroxyacyl-[acyl-carrier-protein] dehydratase: fabZ.
(2E)-Octadecenoyl-[acp] <=> Octadecanoyl-[acyl-carrier protein]. (2E)-Octadecenoyl-[acp] + NADH + H+ <=> Octadecanoyl-[acyl-carrier protein] + NAD+ (R07765, EC 1.3.1.9). Catalysed by enoyl-[acyl-carrier protein] reductase I: fabI.
Retinol <=> Retinal. Retinol + NAD+ <=> Retinal + NADH + H+ (R02124, EC 1.1.1.1). Catalysed by S-(hydroxymethyl)glutathione dehydrogenase / alcohol dehydrogenase: K6958_13475, K6958_20545; alcohol dehydrogenase, propanol-preferring: adhP (K6958_00990).
CoA <=> Acyl-carrier protein. CoA + Apo-[acyl-carrier protein] <=> Adenosine 3',5'-bisphosphate + Acyl-carrier protein (R01625, EC 2.7.8.7, 2.7.8.-). Catalysed by holo-[acyl-carrier protein] synthase: acpS (K6958_15290); 4'-phosphopantetheinyl transferase: acpT (K6958_00455).
Acyl-carrier protein <=> Pantetheine 4'-phosphate. Acyl-carrier protein + H2O <=> Pantetheine 4'-phosphate + Apo-[acyl-carrier protein] (R01623, EC 3.1.4.14). Catalysed by acyl carrier protein phosphodiesterase: K6958_05770.
Pantetheine 4'-phosphate <=> Dephospho-CoA. Dephospho-CoA + H2O <=> Pantetheine 4'-phosphate + AMP (R03036, EC 3.6.1.9). Catalysed by nucleoside triphosphate diphosphatase: mazG (K6958_16375).
(S)-3-Hydroxybutanoyl-CoA <=> (R)-3-Hydroxybutanoyl-CoA (R03276, EC 5.1.2.3). Catalysed by 3-hydroxyacyl-CoA dehydrogenase / enoyl-CoA hydratase / 3-hydroxybutyryl-CoA epimerase: fadJ; 3-hydroxyacyl-CoA dehydrogenase / enoyl-CoA hydratase / 3-hydroxybutyryl-CoA epimerase / enoyl-CoA isomerase: fadB.
3-Oxopropanoate <=> beta-Alanine. beta-Alanine + 2-Oxoglutarate <=> 3-Oxopropanoate + L-Glutamate (R00908, EC 2.6.1.19). Catalysed by 4-aminobutyrate aminotransferase / (S)-3-amino-2-methylpropionate transaminase / 5-aminovalerate transaminase: gabT.
Propanoyl-CoA <=> Propanoyl phosphate. Propanoyl-CoA + Orthophosphate <=> Propanoyl phosphate + CoA (R00921, EC 2.3.1.8). Catalysed by phosphate acetyltransferase: pta.
Propanoyl-CoA <=> 2-Methylacetoacetyl-CoA. Propanoyl-CoA + Acetyl-CoA <=> CoA + 2-Methylacetoacetyl-CoA (R00927, EC 2.3.1.16). Catalysed by acetyl-CoA acyltransferase: fadI, fadA.
2,5-Dichloro-4-oxohex-2-enedioate <=> 2,5-Dichloro-carboxymethylenebut-2-en-4-olide. 2,5-Dichloro-carboxymethylenebut-2-en-4-olide + H2O <=> 2,5-Dichloro-4-oxohex-2-enedioate (R06835, EC 3.1.1.45). Catalysed by carboxymethylenebutenolidase: K6958_18190, K6958_18995.
Fumarate <=> L-Aspartate. L-Aspartate <=> Fumarate + Ammonia (R00490, EC 4.3.1.1). Catalysed by aspartate ammonia-lyase: aspA (K6958_18160).
L-Glutamate <=> L-Glutamine. L-Glutamine + H2O <=> L-Glutamate + Ammonia (R00256, EC 3.5.1.2, 6.3.5.5). Catalysed by glutaminase: glsB (K6958_10375); carbamoyl-phosphate synthase large subunit: carB; carbamoyl-phosphate synthase small subunit: carA.
2-Oxoglutaramate <=> 2-Oxoglutarate. 2-Oxoglutaramate + H2O <=> 2-Oxoglutarate + Ammonia (R00269, EC 3.5.1.3). Catalysed by omega-amidase: K6958_04745.
L-Glutamate <=> D-Glutamate (R00260, EC 5.1.1.3). Catalysed by glutamate racemase: murI (K6958_19370).
2-Oxoglutarate <=> L-Glutamate. 2 L-Glutamate + NADP+ <=> L-Glutamine + 2-Oxoglutarate + NADPH + H+ (R00114, EC 1.4.1.13). Catalysed by glutamate synthase (NADPH) large chain: gltB; glutamate synthase (NADPH) small chain: K6958_02445.
L-Glutamate <=> (S)-1-Pyrroline-5-carboxylate. (S)-1-Pyrroline-5-carboxylate + NAD+ + 2 H2O <=> L-Glutamate + NADH + H+ (R00707, EC 1.2.1.88). Catalysed by RHH-type transcriptional regulator, proline utilization regulon repressor / proline dehydrogenase / delta 1-pyrroline-5-carboxylate dehydrogenase: putA.
2-Oxoglutarate <=> L-Glutamate. L-Glutamate + NAD+ + H2O <=> 2-Oxoglutarate + Ammonia + NADH + H+ (R00243, EC 1.4.1.3). Catalysed by glutamate dehydrogenase (NAD(P)+): K6958_09190.
2-Hydroxy-3-oxopropanoate <=> 2-Dehydro-3-deoxy-D-glucarate. 2-Hydroxy-3-oxopropanoate + Pyruvate <=> 2-Dehydro-3-deoxy-D-glucarate (R03277, EC 4.1.2.20). Catalysed by 2-dehydro-3-deoxyglucarate aldolase: garL (K6958_16405).
Glyoxylate <=> Glycolate. Glycolate + NADP+ <=> Glyoxylate + NADPH + H+ (R00465, EC 1.1.1.79). Catalysed by glyoxylate/hydroxypyruvate/2-ketogluconate reductase: ghrB; glyoxylate/hydroxypyruvate reductase: ghrA.
(4R)-4-Hydroxy-2-oxoglutarate <=> L-erythro-4-Hydroxyglutamate. L-erythro-4-Hydroxyglutamate + 2-Oxoglutarate <=> (4R)-4-Hydroxy-2-oxoglutarate + L-Glutamate (R05052, EC 2.6.1.1). Catalysed by aspartate aminotransferase: K6958_07905.
L-erythro-4-Hydroxyglutamate <=> L-1-Pyrroline-3-hydroxy-5-carboxylate. L-1-Pyrroline-3-hydroxy-5-carboxylate + NAD+ + 2 H2O <=> L-erythro-4-Hydroxyglutamate + NADH + H+ (R04444, EC 1.2.1.88). Catalysed by RHH-type transcriptional regulator, proline utilization regulon repressor / proline dehydrogenase / delta 1-pyrroline-5-carboxylate dehydrogenase: putA.
L-erythro-4-Hydroxyglutamate <=> L-1-Pyrroline-3-hydroxy-5-carboxylate. L-1-Pyrroline-3-hydroxy-5-carboxylate + NADP+ + 2 H2O <=> L-erythro-4-Hydroxyglutamate + NADPH + H+ (R04445, EC 1.2.1.88). Catalysed by RHH-type transcriptional regulator, proline utilization regulon repressor / proline dehydrogenase / delta 1-pyrroline-5-carboxylate dehydrogenase: putA.
L-erythro-4-Hydroxyglutamate <=> L-4-Hydroxyglutamate semialdehyde. L-erythro-4-Hydroxyglutamate + NADH + H+ <=> L-4-Hydroxyglutamate semialdehyde + NAD+ + H2O (R05051, EC 1.2.1.88). Catalysed by RHH-type transcriptional regulator, proline utilization regulon repressor / proline dehydrogenase / delta 1-pyrroline-5-carboxylate dehydrogenase: putA.
Glycolaldehyde <=> Glycolate. Glycolaldehyde + NAD+ + H2O <=> Glycolate + NADH + H+ (R01333, EC 1.2.1.21). Catalysed by lactaldehyde dehydrogenase / glycolaldehyde dehydrogenase: aldA (K6958_10745).
Pyridoxine <=> Pyridoxine phosphate. ATP + Pyridoxine <=> ADP + Pyridoxine phosphate (R01909, EC 2.7.1.35). Catalysed by pyridoxine kinase: pdxY (K6958_10100).
Glycine <=> L-2-Amino-3-oxobutanoic acid. Acetyl-CoA + Glycine <=> CoA + L-2-Amino-3-oxobutanoic acid (R00371, EC 2.3.1.29). Catalysed by glycine C-acetyltransferase: K6958_19675.
Glycine <=> L-Threonine. L-Threonine <=> Glycine + Acetaldehyde (R00751, EC 4.1.2.48). Catalysed by threonine aldolase: ltaE (K6958_07645).
L-Threonine <=> L-2-Amino-3-oxobutanoic acid. L-Threonine + NAD+ <=> L-2-Amino-3-oxobutanoic acid + NADH + H+ (R01465, EC 1.1.1.103). Catalysed by threonine 3-dehydrogenase: tdh (K6958_19670).
Ammonia <=> Hydroxylamine. Ammonia + NAD+ + H2O <=> Hydroxylamine + NADH + H+ (R00143, EC 1.7.99.1). Catalysed by hydroxylamine reductase: hcp (K6958_07695).
Ammonia <=> Carbamoyl phosphate. ATP + Ammonia + HCO3- <=> ADP + Carbamoyl phosphate + H2O (R00150, EC 2.7.2.2). Catalysed by carbamate kinase: K6958_05365.
Carbamoyl phosphate + Oxamate <=> Oxalureate. Carbamoyl phosphate + Oxamate <=> Orthophosphate + Oxalureate (R02937, EC 2.1.3.5). Catalysed by oxamate carbamoyltransferase: K6958_04680.
Pyruvate <=> (S)-Lactate. (S)-Lactate + 2 Ferricytochrome c <=> Pyruvate + 2 Ferrocytochrome c + 2 H+ (R00196, EC 1.1.2.3). Catalysed by L-lactate dehydrogenase (cytochrome): lldD (K6958_00125).
Acetate <=> Acetyl adenylate. ATP + Acetate <=> Diphosphate + Acetyl adenylate (R00316, EC 6.2.1.1). Catalysed by acetyl-CoA synthetase: acs.
Acetyl adenylate <=> Acetyl-CoA. Acetyl adenylate + CoA <=> AMP + Acetyl-CoA (R00236, EC 6.2.1.1). Catalysed by acetyl-CoA synthetase: acs.
Acetaldehyde <=> Acetate. Acetaldehyde + NADP+ + H2O <=> Acetate + NADPH + H+ (R00711, EC 1.2.1.-). Catalysed by aldehyde dehydrogenase: K6958_09405.
Methylphosphonate <=> alpha-D-Ribose 1-methylphosphonate 5-triphosphate. ATP + Methylphosphonate <=> alpha-D-Ribose 1-methylphosphonate 5-triphosphate + Adenine (R10185, EC 2.7.8.37). Catalysed by alpha-D-ribose 1-methylphosphonate 5-triphosphate synthase subunit PhnH: phnH (K6958_12870).
Methylglyoxal <=> Pyruvate. Methylglyoxal + NAD+ + H2O <=> Pyruvate + NADH + H+ (R00203, EC 1.2.1.22). Catalysed by lactaldehyde dehydrogenase / glycolaldehyde dehydrogenase: aldA.
Acetyl phosphate <=> Acetate. Acetyl phosphate + H2O <=> Acetate + Orthophosphate (R00317, EC 3.6.1.7). Catalysed by acylphosphatase: yccX (K6958_08075).
Pyruvate <=> Acetyl-CoA. Pyruvate + CoA + NAD+ <=> Acetyl-CoA + CO2 + NADH + H+ (R00209, EC 1.2.1.104). Catalysed by pyruvate dehydrogenase E1 component: aceE (K6958_04090); dihydrolipoyl dehydrogenase: lpdA; pyruvate dehydrogenase E2 component (dihydrolipoyllysine-residue acetyltransferase): aceF (K6958_04095).
Pyruvate <=> Acetyl-CoA. Acetyl-CoA + Formate <=> CoA + Pyruvate (R00212, EC 2.3.1.54). Catalysed by formate C-acetyltransferase: pflB (K6958_07790).
Pyruvate <=> (R)-Lactate. (R)-Lactate + NAD+ <=> Pyruvate + NADH + H+ (R00704, EC 1.1.1.28). Catalysed by D-lactate dehydrogenase (quinone): dld (K6958_07280); D-lactate dehydrogenase: K6958_10910.
Pyruvate <=> L-Cysteine. L-Cysteine + H2O <=> Hydrogen sulfide + Pyruvate + Ammonia (R00782, EC 4.4.1.13). Catalysed by cysteine-S-conjugate beta-lyase: metC; cysteine-S-conjugate beta-lyase: K6958_12115.
L-Cystine <=> Thiocysteine. L-Cystine + H2O <=> Pyruvate + Ammonia + Thiocysteine (R02408, EC 4.4.1.13). Catalysed by cysteine-S-conjugate beta-lyase: metC; cysteine-S-conjugate beta-lyase: K6958_12115.
L-Cysteate <=> 3-Sulfopyruvate. L-Cysteate + 2-Oxoglutarate <=> 3-Sulfopyruvate + L-Glutamate (R02433, EC 2.6.1.1). Catalysed by aspartate aminotransferase: K6958_07905.
D-Alanine <=> D-Alanyl-D-alanine. ATP + 2 D-Alanine <=> ADP + Orthophosphate + D-Alanyl-D-alanine (R01150, EC 6.3.2.4). Catalysed by D-alanine-D-alanine ligase: K6958_03965.
Pyruvate <=> Mercaptopyruvate. Mercaptopyruvate + Thioredoxin <=> Hydrogen sulfide + Pyruvate + Thioredoxin disulfide (R03105, EC 2.8.1.2). Catalysed by thiosulfate/3-mercaptopyruvate sulfurtransferase: sseA (K6958_15140).
L-Cysteine <=> D-Cysteine (R00903, EC 5.1.1.10). Catalysed by amino-acid racemase: K6958_15235.
D-Cysteine <=> Pyruvate. D-Cysteine + H2O <=> Hydrogen sulfide + Ammonia + Pyruvate (R01874, EC 4.4.1.15). Catalysed by D-cysteine desulfhydrase: K6958_12315.
Pyruvate <=> Acetate. Pyruvate + Ubiquinone + H2O <=> Acetate + Ubiquinol + CO2 (R03145, EC 1.2.5.1). Catalysed by pyruvate dehydrogenase (quinone): K6958_12885.
3-Sulfinylpyruvate <=> 3-Sulfino-L-alanine. 3-Sulfino-L-alanine + 2-Oxoglutarate <=> 3-Sulfinylpyruvate + L-Glutamate (R02619, EC 2.6.1.1). Catalysed by aspartate aminotransferase: K6958_07905.
L-Cysteine + [Enzyme]-cysteine <=> [Enzyme]-S-sulfanylcysteine. [Enzyme]-cysteine + L-Cysteine <=> [Enzyme]-S-sulfanylcysteine + L-Alanine (R07460, EC 2.8.1.7). Catalysed by cysteine desulfurase: K6958_15185.
Pyruvate <=> (R)-Lactate. (R)-Lactate + Quinone <=> Pyruvate + Hydroquinone (R11591, EC 1.1.5.12). Catalysed by D-lactate dehydrogenase (quinone): dld.
Mercaptopyruvate <=> L-Cysteine. L-Cysteine + 2-Oxoglutarate <=> Mercaptopyruvate + Glutamate (R00896, EC 2.6.1.1). Catalysed by aspartate aminotransferase: K6958_07905.
Phosphoenolpyruvate <=> Pyruvate. Nucleoside triphosphate + Pyruvate <=> NDP + Phosphoenolpyruvate (R02320, EC 2.7.1.40). Catalysed by pyruvate kinase: pykF, pyk.
Oxaloacetate <=> L-Aspartate. L-Aspartate + H2O + Oxygen <=> Oxaloacetate + Ammonia + Hydrogen peroxide (R00357, EC 1.4.3.16). Catalysed by L-aspartate oxidase: nadB.
2-Oxoglutarate <=> Succinyl-CoA. 2-Oxoglutarate + CoA + NAD+ <=> Succinyl-CoA + CO2 + NADH + H+ (R08549, EC 1.2.1.105). Catalysed by 2-oxoglutarate dehydrogenase E1 component: sucA; dihydrolipoyl dehydrogenase: lpdA; 2-oxoglutarate dehydrogenase E2 component (dihydrolipoamide succinyltransferase): odhB.
D-Glutamate <=> D-Glutamine. D-Glutamine + H2O <=> D-Glutamate + Ammonia (R01579, EC 3.5.1.2). Catalysed by glutaminase: glsB.
L-Glutamine <=> D-Glutamine (R00579, EC 5.1.1.10). Catalysed by amino-acid racemase: K6958_15235.
Long-chain acyl-[acyl-carrier protein] <=> 5'-Methylthioadenosine. Acyl-[acyl-carrier protein] + S-Adenosyl-L-methionine <=> Acyl-carrier protein + 5'-Methylthioadenosine + N-Acyl-L-homoserine lactone (R08940, EC 2.3.1.184). Catalysed by acyl homoserine lactone synthase: K6958_08185; acyl homoserine lactone synthase: K6958_17065.
2-Methylprop-2-enoyl-CoA <=> (S)-3-Hydroxyisobutyryl-CoA. 2-Methylprop-2-enoyl-CoA + H2O <=> (S)-3-Hydroxyisobutyryl-CoA (R04224, EC 4.2.1.17). Catalysed by 3-hydroxyacyl-CoA dehydrogenase / enoyl-CoA hydratase / 3-hydroxybutyryl-CoA epimerase: fadJ; 3-hydroxyacyl-CoA dehydrogenase / enoyl-CoA hydratase / 3-hydroxybutyryl-CoA epimerase / enoyl-CoA isomerase: fadB.
(S)-3-Hydroxyisobutyrate <=> (S)-Methylmalonate semialdehyde. (S)-3-Hydroxyisobutyrate + NAD+ <=> (S)-Methylmalonate semialdehyde + NADH + H+ (R05066, EC 1.1.1.31). Catalysed by 3-hydroxyisobutyrate dehydrogenase: K6958_10620.
(S)-Methylmalonate semialdehyde <=> Propanoyl-CoA. (S)-Methylmalonate semialdehyde + CoA + NAD+ <=> Propanoyl-CoA + CO2 + NADH + H+ (R00935, EC 1.2.1.27). Catalysed by malonate-semialdehyde dehydrogenase (acetylating) / methylmalonate-semialdehyde dehydrogenase: K6958_01200.
